Path2Models BMID000000140909: Glyoxylate and dicarboxylate metabolism
Organism: Pseudomonas aeruginosa (strain ATCC 15692 / PAO1 / 1C / PRS 101 / LMG 12228)
31 reactions and 82 genes.
The model assigns no subsystems; reactions are grouped by the KEGG pathway of their KEGG reaction, so a group may be only a fragment of its pathway. Arrows are two-way because the pipeline did not curate directions.

1. isocitrate hydro-lyase (cis-aconitate-forming), EC 4.2.1.3
   H2O + cis-aconitate(3-) <-> isocitrate(3-)  (intracellular)
   Genes: PA0794 or acnA [PA1562] or acnB [PA1787]

2. isocitrate glyoxylate-lyase (succinate-forming), EC 4.1.3.1
   isocitrate(3-) <-> succinate(2-) + glyoxylate  (intracellular)
   Genes: aceA [PA2634]

3. acetyl-CoA:glyoxylate C-acetyltransferase (thioester-hydrolysing, carboxymethyl-forming), EC 2.3.3.9, 4.1.3.2
   H2O + acetyl-CoA(4-) + glyoxylate <-> H(+) + CoA + (S)-malate  (intracellular)
   Genes: glcB [PA0482] or MetaCyc_GCXG_664_MONOMER

4. (S)-malate:NAD+ oxidoreductase, EC 1.1.1.299, 1.1.1.37, 1.1.1.38
   H(+) + NADH(2-) + oxaloacetate <-> NAD(+) + (S)-malate  (intracellular)
   Genes: MetaCyc_GCXG_1455_MONOMER

5. D-Glycerate:NAD+ 2-oxidoreductase, EC 1.1.1.26, 1.1.1.29, 1.1.1.79, 1.1.1.81
   H(+) + NADH(2-) + 3-hydroxypyruvate <-> D-glycerate + NAD(+)  (intracellular)
   Genes: hprA [PA4626] or PA1499

6. ATP:(R)-glycerate 3-phosphotransferase, EC 2.7.1.31
   H(+) + 3-phospho-D-glycerate + ADP <-> D-glycerate + ATP  (intracellular)
   Genes: PA1052

7. D-Glycerate:NADP+ 2-oxidoreductase, EC 1.1.1.79, 1.1.1.81, 1.1.1.92
   H(+) + 3-hydroxypyruvate + NADPH <-> D-glycerate + NADP(+)  (intracellular)
   Genes: PA1499 or hprA [PA4626]

8. (R)-Glycerate:NAD+ oxidoreductase, EC 1.1.1.-, 1.1.1.60
   H(+) + NADH(2-) + 2-hydroxy-3-oxopropanoate <-> D-glycerate + NAD(+)  (intracellular)
   Genes: PA1500

9. (R)-Glycerate:NADP+ oxidoreductase, EC 1.1.1.60
   H(+) + 2-hydroxy-3-oxopropanoate + NADPH <-> D-glycerate + NADP(+)  (intracellular)
   Genes: PA1500

10. glycolate:NADP+ oxidoreductase, EC 1.1.1.26, 1.1.1.79
   H(+) + NADPH + glyoxylate <-> glycolate + NADP(+)  (intracellular)
   Genes: hprA [PA4626] or glcF [PA5353] or glcE [PA5354] or glcD [PA5355]

11. Glycolate:oxygen 2-oxidoreductase, EC 1.1.3.-, 1.1.3.15
   hydrogen peroxide + glyoxylate <-> glycolate + dioxygen  (intracellular)
   Genes: glcF [PA5353] or glcE [PA5354] or glcD [PA5355] or hprA [PA4626]

12. 2-Phosphoglycolate phosphohydrolase, EC 3.1.3.18
   H2O + 2-phosphonatoglycolate(3-) <-> glycolate + phosphate  (intracellular)
   Genes: PA0065 or PA0608 or PA2974 or PA3172 or MetaCyc_GCXG_792_MONOMER or MetaCyc_GCXG_3406_MONOMER

13. Glycolate:NAD+ oxidoreductase, EC 1.1.1.26, 1.1.1.29, 1.1.1.79
   H(+) + NADH(2-) + glyoxylate <-> glycolate + NAD(+)  (intracellular)
   Genes: hprA [PA4626] or glcF [PA5353] or glcE [PA5354] or glcD [PA5355]

14. glycolate:acceptor 2-oxidoreductase, EC 1.1.99.14
   AH2 + glyoxylate <-> glycolate + an oxidized electron acceptor  (intracellular)
   Genes: hprA [PA4626] or glcF [PA5353] or glcE [PA5354] or glcD [PA5355] or MetaCyc_GCXG_5638_MONOMER or MetaCyc_GCXG_5640_MONOMER

15. Formate:NAD+ oxidoreductase, EC 1.2.1.2
   formate + NAD(+) <-> NADH(2-) + CO(2)  (intracellular)
   Genes: fdnI [PA4810] or fdnH [PA4811] or fdnG [PA4812]

16. glyoxylate carboxy-lyase (dimerizing; tartronate-semialdehyde-forming), EC 4.1.1.47
   H(+) + 2 glyoxylate <-> CO(2) + 2-hydroxy-3-oxopropanoate  (intracellular)
   Genes: gcl [PA1502] or MetaCyc_GCXG_1706_MONOMER

17. hydroxypyruvate aldose-ketose-isomerase, EC 5.3.1.22
   3-hydroxypyruvate <-> 2-hydroxy-3-oxopropanoate  (intracellular)
   Genes: PA0550 or PA1501

18. glycine synthase, EC 1.4.4.2, 1.8.1.4, 2.1.2.10
   glycine + (6S)-5,6,7,8-tetrahydrofolate + NAD(+) <-> NADH(2-) + CO(2) + NH4(+) + (6R)-5,10-methylenetetrahydrofolate  (intracellular)
   Genes: gcvH2 [PA2446] or gcvH1 [PA5214] or gcvT2 [PA2442] or gcvT1 [PA5215]

19. 5,10-Methylenetetrahydrofolate:glycine hydroxymethyltransferase, EC 2.1.2.1
   (6R)-5,10-methylenetetrahydrofolate + H2O + glycine <-> L-serine + (6S)-5,6,7,8-tetrahydrofolate  (intracellular)
   Genes: glyA2 [PA2444] or glyA3 [PA4602] or glyA1 [PA5415] or gcvT2 [PA2442] or gcvT1 [PA5215] or MetaCyc_GCXG_2656_MONOMER or MetaCyc_GCXG_4863_MONOMER or MetaCyc_GCXG_5705_MONOMER

20. L-Serine:glyoxylate aminotransferase, EC 2.6.1.45
   L-serine + glyoxylate <-> glycine + 3-hydroxypyruvate  (intracellular)
   Genes: glyA2 [PA2444] or glyA3 [PA4602] or glyA1 [PA5415]

21. 10-Formyltetrahydrofolate amidohydrolase, EC 3.5.1.10
   H2O + 10-formyltetrahydrofolate(2-) <-> H(+) + formate + (6S)-5,6,7,8-tetrahydrofolate  (intracellular)
   Genes: purU1 [PA4314] or purU2 [PA5420] or MetaCyc_GCXG_4567_MONOMER or MetaCyc_GCXG_5710_MONOMER

22. N-Formyl-L-kynurenine amidohydrolase, EC 3.5.1.9
   H(+) + L-kynurenine zwitterion + formate <-> N-formyl-L-kynurenine zwitterion + H2O  (intracellular)
   Genes: kynB [PA2081]

23. N-Formyl-L-glutamate amidohydrolase, EC 3.5.1.68
   formate + L-glutamate <-> N-formyl-L-glutamate(2-) + H2O  (intracellular)
   Genes: MetaCyc_GCXG_5371_MONOMER

24. L-Glutamate:ammonia ligase (ADP-forming), EC 6.3.1.2
   H(+) + L-glutamine zwitterion + ADP + phosphate <-> NH4(+) + ATP + L-glutamate  (intracellular)
   Genes: spuI [PA0296] or spuB [PA0298] or PA1566 or PA2040 or PA3356 or glnA [PA5119] or PA5508 or PA5522 or ansB [PA1337] or PA1638 or MetaCyc_GCXG_477_MONOMER or MetaCyc_GCXG_479_MONOMER or MetaCyc_GCXG_2253_MONOMER or MetaCyc_GCXG_5399_MONOMER or MetaCyc_GCXG_5799_MONOMER or MetaCyc_GCXG_5813_MONOMER

25. hydrogen-peroxide:hydrogen-peroxide oxidoreductase, EC 1.11.1.21, 1.11.1.6
   2 H2O + dioxygen <-> 2 hydrogen peroxide  (intracellular)
   Genes: katE [PA2147] or katA [PA4236] or katB [PA4613] or MetaCyc_GCXG_2360_MONOMER or MetaCyc_GCXG_4478_MONOMER or MetaCyc_GCXG_4874_MONOMER

26. D-Ribulose 1,5-bisphosphate oxygenase, EC 4.1.1.-, 4.1.1.39
   2 H(+) + 3-phospho-D-glycerate + 2-phosphonatoglycolate(3-) <-> D-ribulose 1,5-bisphosphate(4-) + dioxygen  (intracellular)
   Genes: PA2682

27. 4-hydroxy-2-oxoglutarate glyoxylate-lyase (pyruvate-forming), EC 4.1.1.3, 4.1.2.14, 4.1.3.16
   pyruvate + glyoxylate <-> 4-hydroxy-2-oxoglutarate(2-)  (intracellular)
   Genes: PA3131 or PA3181

28. citrate hydro-lyase (cis-aconitate-forming), EC 4.2.1.3, 4.2.1.4
   H2O + cis-aconitate(3-) <-> citrate  (intracellular)
   Genes: PA0794 or acnA [PA1562] or acnB [PA1787] or MetaCyc_GCXG_985_MONOMER or MetaCyc_GCXG_1769_MONOMER

29. acetyl-CoA:oxaloacetate C-acetyltransferase (thioester-hydrolysing), EC 2.3.3.1, 2.3.3.3, 4.1.3.7
   H2O + acetyl-CoA(4-) + oxaloacetate <-> H(+) + CoA + citrate  (intracellular)
   Genes: gltA [PA1580] or PA0883 or MetaCyc_GCXG_986_MONOMER

30. Acetyl-CoA:acetyl-CoA C-acetyltransferase, EC 2.3.1.16, 2.3.1.9
   CoA + acetoacetyl-CoA(4-) <-> 2 acetyl-CoA(4-)  (intracellular)
   Genes: PA1736 or atoB [PA2001] or PA2553 or PA3589 or PA3925 or PA4785

31. (3R)-3-Hydroxybutanoyl-CoA hydro-lyase, EC 1.1.1.36, 4.2.1.55
   H2O + crotonoyl-CoA(4-) <-> (R)-3-hydroxybutanoyl-CoA(4-)  (intracellular)
   Genes: MetaCyc_GCXG_3831_MONOMER

Genes: PA0794, acnA, acnB, MetaCyc_GCXG_985_MONOMER, MetaCyc_GCXG_1769_MONOMER, gltA, PA0883, MetaCyc_GCXG_986_MONOMER, PA1736, atoB, PA2553, PA3589, PA3925, PA4785, spuI, spuB, PA1566, PA2040, PA3356, glnA, PA5508, PA5522, ansB, PA1638, MetaCyc_GCXG_477_MONOMER, MetaCyc_GCXG_479_MONOMER, MetaCyc_GCXG_2253_MONOMER, MetaCyc_GCXG_5399_MONOMER, MetaCyc_GCXG_5799_MONOMER, MetaCyc_GCXG_5813_MONOMER, PA1052, hprA, PA1499, glyA2, glyA3, glyA1, gcvT2, gcvT1, MetaCyc_GCXG_2656_MONOMER, MetaCyc_GCXG_4863_MONOMER, MetaCyc_GCXG_5705_MONOMER, kynB, glcB, MetaCyc_GCXG_664_MONOMER, PA0550, PA1501, PA3131, PA3181, aceA, purU1, purU2, MetaCyc_GCXG_4567_MONOMER, MetaCyc_GCXG_5710_MONOMER, glcF, glcE, glcD, fdnI, fdnH, fdnG, PA1500, gcl, MetaCyc_GCXG_1706_MONOMER, PA0065, PA0608, PA2974, PA3172, MetaCyc_GCXG_792_MONOMER, MetaCyc_GCXG_3406_MONOMER, gcvH2, gcvH1, katE, katA, katB, MetaCyc_GCXG_2360_MONOMER, MetaCyc_GCXG_4478_MONOMER, MetaCyc_GCXG_4874_MONOMER, PA2682, MetaCyc_GCXG_5638_MONOMER, MetaCyc_GCXG_5640_MONOMER, MetaCyc_GCXG_1455_MONOMER, MetaCyc_GCXG_5371_MONOMER, MetaCyc_GCXG_3831_MONOMER